Terpenoid backbone biosynthesis in Staphylococcus haemolyticus JCSC1435
Subsystem of KBase model GCF_000009865.1, a genome-scale metabolic model of Staphylococcus haemolyticus JCSC1435. It holds 10 reactions and 10 genes.
The model file names no subsystems; reactions are grouped by the subsystem or pathway that their identifiers have in BiGG, VMH, KEGG or MetaCyc, so a group may be only a fragment of its pathway.

- ATP + 4--cytidine5-diphospho-2-C-methyl-D-erythritol <=> ADP + H+ + 2-phospho-4--cytidine5-diphospho-2-C-methyl-D-erythritol in the cytosol. ATP:4-(Cytidine 5'-diphospho)-2-C-methyl-D-erythritol 2-phosphotransferase (EC 2.7.1.148), encoded by SH_RS12185. KEGG R05634.
- 2 NADPH + 2 H+ + HMG-CoA => 2 NADP + CoA + Mevalonic acid in the cytosol. (R)-Mevalonate:NADP+ oxidoreductase (CoA acylating) (EC 1.1.1.34), no gene assigned. KEGG R02082.
- ATP + Mevalonic acid <=> ADP + H+ + 5-phosphomevalonate in the cytosol. ATP:(R)-mevalonate 5-phosphotransferase (EC 2.7.1.36), encoded by SH_RS11590. KEGG R02245.
- ATP + H+ + 5-phosphomevalonate <=> ADP + 5-diphosphomevalonate in the cytosol. ATP:(R)-5-phosphomevalonate phosphotransferase (EC 2.7.4.2), encoded by SH_RS11580. KEGG R03245.
- ATP + 5-diphosphomevalonate => ADP + Phosphate + CO2 + Isopentenyldiphosphate in the cytosol. ATP:(R)-5-diphosphomevalonate carboxy-lyase (adding ATP; isopentenyl-diphosphate-forming) (EC 4.1.1.33), encoded by SH_RS11585. KEGG R01121.
- Isopentenyldiphosphate + Farnesyldiphosphate => PPi + H+ + Geranylgeranyl diphosphate in the cytosol. trans,trans-Farnesyl-diphosphate:isopentenyl-diphosphate farnesyltranstransferase (EC 2.5.1.29), encoded by SH_RS07035 or SH_RS07025. KEGG R02061.
- Isopentenyldiphosphate <=> DMAPP in the cytosol. Isopentenyl-diphosphate delta3-delta2-isomerase (EC 5.3.3.2), encoded by SH_RS00960 or SH_RS03315. KEGG R01123.
- Isopentenyldiphosphate + DMAPP => PPi + H+ + Geranyldiphosphate in the cytosol. Dimethylallyl-diphosphate:isopentenyl-diphosphate (EC 2.5.1.1), encoded by SH_RS06810. KEGG R01658.
- Isopentenyldiphosphate + Geranyldiphosphate => PPi + H+ + Farnesyldiphosphate in the cytosol. Geranyl-diphosphate:isopentenyl-diphosphate geranyltrans-transferase (EC 2.5.1.10), encoded by SH_RS06810. KEGG R02003.
- 8 Isopentenyldiphosphate + Farnesyldiphosphate <=> 8 PPi + 8 H+ + Bactoprenyl diphosphate in the cytosol. Undecaprenyl diphosphate synthase (EC 2.5.1.31), encoded by SH_RS08055.